Pathway: Degradation of aromatic compounds - Methanothermobacter sp. CaT2
KEGG pathway metc01220
Organism: Methanothermobacter sp. CaT2 (Prokaryotes > Archaea > Methanobacteriota > Methanothermobacter)
The steps and any description are KEGG's general ones. This genome's genes are matched to them by orthology.
Class: Pathway map

Reactions:
  2-Hydroxymuconate <=> gamma-Oxalocrotonate (R03966, EC 5.3.2.6). Catalysed by 4-oxalocrotonate tautomerase: MTCT_1464.
  2-Hydroxy-5-methyl-cis,cis-muconate <=> 2-Oxo-5-methyl-cis-muconate (R05389, EC 5.3.2.6). Catalysed by 4-oxalocrotonate tautomerase: MTCT_1464.
  2-Carboxy-2,5-dihydro-5-oxofuran-2-acetate => 2-Oxo-2,3-dihydrofuran-5-acetate. 2-Carboxy-2,5-dihydro-5-oxofuran-2-acetate <=> 2-Oxo-2,3-dihydrofuran-5-acetate + CO2 (R03470, EC 4.1.1.44). Catalysed by 4-carboxymuconolactone decarboxylase: MTCT_0196.
  Phenol => 4-Hydroxybenzoate. 4-Hydroxybenzoate <=> Phenol + CO2 (R01238, EC 4.1.1.61). Catalysed by flavin prenyltransferase: MTCT_0112.
